Phenylalanine metabolism in Pyrococcus furiosus COM1
Subsystem of Path2Models BMID000000142275, a genome-scale metabolic model of Pyrococcus furiosus COM1. It holds 5 reactions and 5 genes.
The model assigns no subsystems; reactions are grouped by the KEGG pathway of their KEGG reaction, so a group may be only a fragment of its pathway. Arrows are two-way because the pipeline did not curate directions.

- 2-oxoglutarate + L-phenylalanine ⇌ keto-phenylpyruvate + L-glutamate in the intracellular. L-Phenylalanine:2-oxoglutarate aminotransferase (EC 2.6.1.1, 2.6.1.24, 2.6.1.42, 2.6.1.5, 2.6.1.57, 2.6.1.58, 2.6.1.60, 2.6.1.7, 2.6.1.9), encoded by PFC_RS00530 or hisC or PFC_RS01740 or PFC_RS09985.
- H2O + NAD(+) + L-phenylalanine ⇌ H(+) + NADH(2-) + NH4(+) + keto-phenylpyruvate in the intracellular. L-phenylalanine:NAD+ oxidoreductase (deaminating) (EC 1.4.1.20, 1.4.1.9), encoded by PFC_RS00530 or PFC_RS01740 or PFC_RS09985 or hisC.
- H(+) + H2O + 2-phenylacetamide ⇌ H(+) + NH4(+) + phenylacetate in the intracellular. 2-phenylacetamide amidohydrolase (EC 3.5.1.4), encoded by PFC_RS04590.
- H2O + dioxygen + L-phenylalanine ⇌ NH4(+) + keto-phenylpyruvate + hydrogen peroxide in the intracellular. L-Phenylalanine:oxygen oxidoreductase (deaminating) (EC 1.4.3.2), encoded by PFC_RS00530 or PFC_RS01740 or PFC_RS09985 or hisC.
- pyruvate + L-phenylalanine ⇌ keto-phenylpyruvate + L-alanine zwitterion in the intracellular. L-phenylalanine:pyruvate aminotransferase (EC 2.6.1.58), encoded by PFC_RS00530 or PFC_RS01740 or PFC_RS09985 or hisC.

Genes: PFC_RS00530, hisC, PFC_RS01740, PFC_RS09985, PFC_RS04590